Pathway: Aminoacyl-tRNA biosynthesis - Candidatus Hodgkinia cicadicola Dsem
KEGG pathway hci00970
Organism: Candidatus Hodgkinia cicadicola Dsem (Prokaryotes > Bacteria > Alphaproteobacteria > Hodgkinia)
Derived from the reference map by orthology, which does not show that the pathway is active here.
Only part of this genome's gene assignments is listed here.
Class: Genetic Information Processing > Translation

[Reactions]
  L-Alanine => L-Alanyl-tRNA. ATP + L-Alanine + tRNA(Ala) <=> AMP + Diphosphate + L-Alanyl-tRNA (R03038, EC 6.1.1.7). Catalysed by alanyl-tRNA synthetase: alaS (HCDSEM_177).
  L-Asparaginyl-tRNA(Asn) => L-Aspartyl-tRNA(Asn). L-Asparaginyl-tRNA(Asn) + L-Glutamate + Orthophosphate + ADP <=> L-Aspartyl-tRNA(Asn) + L-Glutamine + ATP + H2O (R04212, EC 6.3.5.6). Catalysed by aspartyl-tRNA(Asn)/glutamyl-tRNA(Gln) amidotransferase subunit A: gatA (HCDSEM_059); aspartyl-tRNA(Asn)/glutamyl-tRNA(Gln) amidotransferase subunit B: gatB (HCDSEM_060).
  Glutaminyl-tRNA => L-Glutamyl-tRNA(Gln). Glutaminyl-tRNA + L-Glutamate + Orthophosphate + ADP <=> L-Glutamyl-tRNA(Gln) + L-Glutamine + ATP + H2O (R03905, EC 6.3.5.7). Catalysed by aspartyl-tRNA(Asn)/glutamyl-tRNA(Gln) amidotransferase subunit A: gatA; aspartyl-tRNA(Asn)/glutamyl-tRNA(Gln) amidotransferase subunit B: gatB.
  Glycine => Glycyl-tRNA(Gly). ATP + Glycine + tRNA(Gly) <=> AMP + Diphosphate + Glycyl-tRNA(Gly) (R03654, EC 6.1.1.14). Catalysed by glycyl-tRNA synthetase alpha chain: glyQ (HCDSEM_147).
  L-Histidine => L-Histidyl-tRNA(His). ATP + L-Histidine + tRNA(His) <=> AMP + Diphosphate + L-Histidyl-tRNA(His) (R03655, EC 6.1.1.21). Catalysed by histidyl-tRNA synthetase: hisS (HCDSEM_138).
  L-Isoleucine => L-Isoleucyl-tRNA(Ile). ATP + L-Isoleucine + tRNA(Ile) <=> AMP + Diphosphate + L-Isoleucyl-tRNA(Ile) (R03656, EC 6.1.1.5). Catalysed by isoleucyl-tRNA synthetase: ileS (HCDSEM_149).
  L-Methionine => L-Methionyl-tRNA. ATP + L-Methionine + tRNA(Met) <=> AMP + Diphosphate + L-Methionyl-tRNA (R03659, EC 6.1.1.10). Catalysed by methionyl-tRNA synthetase: metG (HCDSEM_157).
  L-Phenylalanine => L-Phenylalanyl-tRNA(Phe). ATP + L-Phenylalanine + tRNA(Phe) <=> AMP + Diphosphate + L-Phenylalanyl-tRNA(Phe) (R03660, EC 6.1.1.20). Catalysed by phenylalanyl-tRNA synthetase alpha chain: pheS (HCDSEM_170).
  L-Proline => L-Prolyl-tRNA(Pro). ATP + L-Proline + tRNA(Pro) <=> AMP + Diphosphate + L-Prolyl-tRNA(Pro) (R03661, EC 6.1.1.15). Catalysed by prolyl-tRNA synthetase: proS (HCDSEM_105).
  L-Tryptophan => L-Tryptophanyl-tRNA(Trp). ATP + L-Tryptophan + tRNA(Trp) <=> AMP + Diphosphate + L-Tryptophanyl-tRNA(Trp) (R03664, EC 6.1.1.2). Catalysed by tryptophanyl-tRNA synthetase: trpS (HCDSEM_112).
  L-Valine => L-Valyl-tRNA(Val). ATP + L-Valine + tRNA(Val) <=> AMP + Diphosphate + L-Valyl-tRNA(Val) (R03665, EC 6.1.1.9). Catalysed by valyl-tRNA synthetase: valS (HCDSEM_042).
  L-Glutamate => L-Glutamyl-tRNA(Glu). tRNA(Glu) + L-Glutamate + ATP <=> L-Glutamyl-tRNA(Glu) + Diphosphate + AMP (R05578, EC 6.1.1.17). Catalysed by glutamyl-tRNA synthetase: gltX (HCDSEM_050).

[Other genes on the map]
  trnC (HCDSEM_041): tRNA Cys [K14222]
  trnQ (HCDSEM_163): tRNA Gln [K14223]
  trnE (HCDSEM_142): tRNA Glu [K14224]
  trnH (HCDSEM_187): tRNA His [K14226]
  trnI (HCDSEM_164): tRNA Ile [K14227]
  trnK (HCDSEM_114): tRNA Lys [K14229]
  trnF (HCDSEM_103): tRNA Phe [K14231]
  trnP (HCDSEM_143): tRNA Pro [K14232]
  trnW (HCDSEM_062): tRNA Sec [K14238]
